One subsystem of AGORA2 Acinetobacter pittii D499, a genome-scale metabolic model of Acinetobacter pittii D499, version 2.01: 18 reactions and 31 genes.

1. 3-aminobutyryl-CoA ammonia-lyase, EC 4.3.1.14
   L-3-Aminobutyryl-CoA + H+ => crotonoyl-CoA(4-) + Ammonium  (cytosol)
   Genes: WP_005802989.1
   MetaNetX MNXR93777

2. Lysine biosynthesis AAA pathway 2/AcetylCoA to Lysine
   N2-Acetyl-L-aminoadipyl-delta-phosphate + NADPH => N2-Acetyl-L-aminoadipate semialdehyde + NADP+ + phosphate  (cytosol)
   Genes: KOO_RS0117655 or WP_016142294.1
   MetaNetX MNXR22677

3. Acetyl-L,L-diaminopimelate aminotransferase, EC 2.6.1.-
   2-Oxoglutarate + N6-Acetyl-LL-2,6-diaminoheptanedioate <=> N Acetyl L 2 amino 6 oxopimelate + L-glutamate  (cytosol)
   Genes: 1086014.3.1015.peg or 1086014.3.3096.peg
   MetaNetX MNXR36038

4. N6-(L-1,3-Dicarboxypropyl)-L-lysine:NAD+ oxidoreductase
   H2O + NAD+ + L-saccharopinate(1-) <=> L-allysine + L-glutamate + H+ + NADH  (cytosol)
   Genes: WP_002113833.1
   MetaNetX MNXR70279

5. succinyldiaminopimelate transaminase, EC 2.6.1.17
   2-Oxoglutarate + N-Succinyl-LL-2,6-diaminoheptanedioate <=> L-glutamate + N-Succinyl-2-L-amino-6-oxoheptanedioate  (cytosol)
   Genes: 1086014.3.2225_9.peg
   MetaNetX MNXR32377

6. N2-(D-1-carboxylethyl)-L-lysine:NADP+ oxidoreductase (L-lysine-forming)
   H2O + Lysopine + NADP+ <=> H+ + L-lysine + NADPH + Pyruvate  (cytosol)
   Genes: KOO_RS0116650 or KOO_RS0113055 or WP_017403101.1 or WP_019767960.1

7. Lysine 2,3-aminomutase (EC 5.4.3.2)
   L-lysine <=> (3S)-3,6-Diaminohexanoate  (cytosol)
   Genes: KOO_RS0106100
   MetaNetX MNXR3345

8. L-lysine:oxygen 6-oxidoreductase (deaminating)
   H2O + L-lysine + O2 => L-allysine + Hydrogen peroxide + Ammonium  (cytosol)
   Genes: WP_005803113.1

9. Lysine racemase
   L-lysine <=> D-lysine  (cytosol)
   Genes: KOO_RS0118300 or KOO_RS0103510

10. 4-hydroxy-tetrahydrodipicolinate synthase
   L-Aspartate 4-semialdehyde + Pyruvate <=> 4-hydroxy-tetrahydrodipicolinate + H2O + H+  (cytosol)
   Genes: 1086014.3.104.peg or 1086014.3.3581.peg

11. 4-hydroxy-tetrahydrodipicolinate reductase
   4-hydroxy-tetrahydrodipicolinate + H+ + NADH <=> H2O + NAD+ + 2,3,4,5-Tetrahydrodipicolinate  (cytosol)
   Genes: 1086014.3.80.peg

12. tetrahydrodipicolinate succinylase, EC 2.3.1.117
   H2O + Succinyl-CoA + 2,3,4,5-Tetrahydrodipicolinate => CoA + N-Succinyl-2-L-amino-6-oxoheptanedioate  (cytosol)
   Genes: 1086014.3.1032.peg
   MetaNetX MNXR5036

13. N-acetyl-L,L-diaminopimelate deacetylase, EC 3.5.1.47
   H2O + N6-Acetyl-LL-2,6-diaminoheptanedioate <=> LL-2,6-Diaminoheptanedioate + Acetate  (cytosol)
   Genes: 1086014.3.975_17.peg
   MetaNetX MNXR6536

14. diaminopimelate epimerase, EC 5.1.1.7
   LL-2,6-Diaminoheptanedioate <=> meso-2,6-Diaminoheptanedioate  (cytosol)
   Genes: KOO_RS0105265 or WP_002118553.1
   MetaNetX MNXR1432

15. diaminopimelate decarboxylase, EC 4.1.1.20
   meso-2,6-Diaminoheptanedioate + H+ => CO2 + L-lysine  (cytosol)
   Genes: 1086014.3.1538_22.peg or 1086014.3.2226_22.peg or 1086014.3.2932_22.peg or 1086014.3.3045_22.peg or 1086014.3.3093_22.peg or 1086014.3.671_21.peg
   MetaNetX MNXR1430

16. HMR 6975, EC 2.1.1.43
   S-Adenosyl-L-methionine + Peptidyl-L-lysine => Protein N6-Methyl-L-Lysine + S-Adenosyl-L-homocysteine  (cytosol)
   Genes: KOO_RS0119600
   Rhea 51739; KEGG R03875

17. S-Adenosyl-L-Methionine:Cytochrome-C-L-Lysine N6-Methyltransferase, EC 2.1.1.43
   Protein N6-Methyl-L-Lysine + S-Adenosyl-L-methionine => Protein N6,N6-dimethyl-L-lysine + S-Adenosyl-L-homocysteine  (cytosol)
   Genes: KOO_RS0119600
   Rhea 54199; KEGG R04866

18. succinyl-diaminopimelate desuccinylase, EC 3.5.1.18
   H2O + N-Succinyl-LL-2,6-diaminoheptanedioate => LL-2,6-Diaminoheptanedioate + Succinate  (cytosol)
   Genes: 1086014.3.711.peg or 1086014.3.718.peg
   MetaNetX MNXR4792

Genes: WP_005802989.1, 1086014.3.80.peg, 1086014.3.104.peg, 1086014.3.3581.peg, KOO_RS0117655, WP_016142294.1, 1086014.3.1015.peg, 1086014.3.3096.peg, KOO_RS0116650, KOO_RS0113055, WP_017403101.1, WP_019767960.1, 1086014.3.975_17.peg, 1086014.3.1538_22.peg, 1086014.3.2226_22.peg, 1086014.3.2932_22.peg, 1086014.3.3045_22.peg, 1086014.3.3093_22.peg, 1086014.3.671_21.peg, KOO_RS0105265, WP_002118553.1, KOO_RS0119600, KOO_RS0106100, WP_005803113.1, KOO_RS0118300, KOO_RS0103510, WP_002113833.1, 1086014.3.711.peg, 1086014.3.718.peg, 1086014.3.2225_9.peg, 1086014.3.1032.peg

Subsystem: Lysine metabolism